# Biosynthesis of vancomycin group antibiotics - Streptomyces sp. CdTB01
KEGG pathway scx01055
Organism: Streptomyces sp. CdTB01 (Prokaryotes > Bacteria > Actinomycetota > Streptomyces)
Derived from the reference map by orthology, which does not show that the pathway is active here.
Class: Metabolism > Metabolism of terpenoids and polyketides

[Reactions]
- dTDP-glucose => dTDP-4-oxo-6-deoxy-D-glucose. dTDP-glucose <=> dTDP-4-oxo-6-deoxy-D-glucose + H2O (R06513, EC 4.2.1.46). Catalysed by dTDP-glucose 4,6-dehydratase: AS200_01285, AS200_02150, AS200_06060, AS200_22740, AS200_43745.
- dTDP-4-oxo-6-deoxy-D-glucose => dTDP-3,4-dioxo-2,6-dideoxy-D-glucose. dTDP-4-oxo-6-deoxy-D-glucose <=> dTDP-3,4-dioxo-2,6-dideoxy-D-glucose + H2O (R05518, EC 4.2.1.159). Catalysed by dTDP-4-dehydro-6-deoxy-alpha-D-glucopyranose 2,3-dehydratase: AS200_01290.
